Terpenoid backbone biosynthesis in Streptococcus agalactiae GB00226
Subsystem of AGORA2 Streptococcus agalactiae GB00226, a genome-scale metabolic model of Streptococcus agalactiae GB00226, version 2.01. It holds 8 reactions and 6 genes.

- 2-trans,6-trans,10-trans-geranylgeranyl diphosphate(3-) + Isopentenyl diphosphate → all-trans-Pentaprenyl diphosphate + Diphosphate in the cytosol. geranylgeranyltranstransferase (EC 2.5.1.81), encoded by SAG0318_RS114530. MetaNetX MNXR71442.
- Isopentenyl diphosphate + all-trans-Pentaprenyl diphosphate → all-trans-Hexaprenyl diphosphate + Diphosphate in the cytosol. trans-pentaprenyltranstransferase (EC 2.5.1.90), encoded by SAG0318_RS114530. MetaNetX MNXR74519.
- all-trans-Hexaprenyl diphosphate + Isopentenyl diphosphate → all-trans-Heptaprenyl diphosphate + Diphosphate in the cytosol. trans-hexaprenyltranstransferase (EC 2.5.1.30), encoded by unknown gene and SAG0318_RS114530. MetaNetX MNXR69238.
- all-trans-Heptaprenyl diphosphate + Isopentenyl diphosphate → all-trans-Octaprenyl diphosphate + Diphosphate in the cytosol. all-trans-Heptaprenyltransferase (EC 2.5.1.90), no gene assigned. MetaNetX MNXR74518.
- Dimethylallyl diphosphate + Leachianone G ⇌ Diphosphate + Sophoraflavanone G in the cytosol. dimethylallyl-diphosphate:leachianone-G 2-dimethylallyltransferase, encoded by SAG0318_RS120025.
- 2-C-methyl-D-erythritol 4-phosphate + CTP + H+ → 4-(cytidine 5-diphospho)-2-C-methyl-D-erythritol + Diphosphate in the cytosol. 2-C-methyl-D-erythritol 4-phosphate cytidylyltransferase (EC 2.7.7.60), encoded by WP_001865311.1 or SAG0318_RS119600. MetaNetX MNXR69431.
- 4-(cytidine 5-diphospho)-2-C-methyl-D-erythritol + ATP → 2-phospho-4-(cytidine 5-diphospho)-2-C-methyl-D-erythritol + ADP + H+ in the cytosol. 4-(cytidine 5-diphospho)-2-C-methyl-D-erythritol kinase (EC 2.7.1.148), encoded by SAG0318_RS114995. MetaNetX MNXR1102.
- H2O + O2 + Prenyl-L-cysteine → L-cysteine + Hydrogen peroxide + Prenal in the cytosol. S-prenyl-L-cysteine:oxygen oxidoreductase, encoded by WP_000438899.1.